AGORA 1.03 Lautropia mirabilis ATCC 51599: Arginine and proline metabolism
Organism: Lautropia mirabilis ATCC 51599
27 reactions and 29 genes.

- 1-Pyrroline-4-hydroxy-2-carboxylate + H2O + H+ <-> 2,5-Dioxopentanoate + Ammonium in the cytosol. 1-Pyrroline-4-hydroxy-2-carboxylate aminohydrolase (decyclizing), encoded by g.3587.peg.1699.
- 5-Deoxyadenosine + H2O -> 5-deoxyribose + Adenine in the cytosol. 5-deoxyadenosine nuclosidase, no gene assigned.
- N(2)-acetyl-L-ornithine + Carbamoyl phosphate -> N-Acetyl-L-citrulline + phosphate in the cytosol. N-acetylornithine carbamoyltransferase, encoded by 887898.3.peg.2215.
- N(2)-acetyl-L-ornithine + 2-Oxoglutarate <-> 2-acetamido-5-oxopentanoate + L-glutamate(1-) in the cytosol. acetylornithine transaminase (EC 2.6.1.11), encoded by 887898.3.peg.2214.
- ATP + L-glutamate(1-) -> ADP + L-Glutamate 5-phosphate in the cytosol. glutamate 5-kinase (EC 2.7.2.11), encoded by 887898.3.peg.594.
- L-Glutamate 5-phosphate + H+ + NADPH <-> L-Glutamate 5-semialdehyde + NADP+ + phosphate in the cytosol. Glutamate-5-semialdehyde dehydrogenase, reversible, encoded by 887898.3.peg.314.
- N(2)-acetyl-L-ornithine + L-glutamate(1-) <-> N-acetyl-L-glutamate(2-) + Ornithine in the cytosol. ornithine transacetylase (EC 2.3.1.35), encoded by 887898.3.peg.633.
- N-acetyl-L-glutamate(2-) + ATP -> N-acetyl-L-gamma-glutamyl phosphate(3-) + ADP in the cytosol. acetylglutamate kinase (EC 2.7.2.8), encoded by 887898.3.peg.1438.
- Ornithine + Succinate -> H2O + N2-Succinyl-L-ornithine in the cytosol. putative succinylornthine synthesis (hypothetical reaction), no gene assigned.
- Carbamoyl phosphate + N2-Succinyl-L-ornithine -> phosphate + N-succinyl-L-citrulline in the cytosol. N-succinyl-L-ornithine transcarbamylase, no gene assigned.
- H2O + N-succinyl-L-citrulline -> L-citrulline + H+ + Succinate in the cytosol. N-succinyl-L-citrulline desuccinylase (spontaneous), no gene assigned.
- Ornithine -> Ammonium + L-proline in the cytosol. ornithine cyclodeaminase (EC 4.3.1.12), encoded by 887898.3.peg.1518 or 887898.3.peg.2133.
- NADP+ + L-proline <-> 1-Pyrroline-5-carboxylate + 2 H+ + NADPH in the cytosol. L-ProlineNADP+ 5-oxidoreductase, encoded by 887898.3.peg.99.
- 2-Oxoglutarate + O2 + L-proline -> trans-4-hydroxy-L-proline + CO2 + Succinate in the cytosol. L-Proline,2-oxoglutarate:oxygen oxidoreductase (4-hydroxylating), encoded by g.3587.peg.2158.
- trans-4-hydroxy-L-proline + FAD <-> L-1-Pyrroline-3-hydroxy-5-carboxylate + FADH2 + H+ in the cytosol. Proline dehydrogenase (trans-4-Hydroxy-L-proline), encoded by g.3587.peg.1052.
- NAD+ + L-proline -> 1-Pyrroline-5-carboxylate + 2 H+ + NADH in the cytosol. L-ProlineNAD+ 5-Oxidoreductase (EC 1.5.1.2, 1.5.99.8), encoded by g.3587.peg.2405.
- FAD + L-proline -> 1-Pyrroline-5-carboxylate + FADH2 + H+ in the cytosol. Proline Dehydrogenase (EC 1.5.-.-, 1.5.99.8), encoded by g.3587.peg.1052.
- Allophanate + H2O + 3 H+ -> 2 CO2 + 2 Ammonium in the cytosol. allophanate hydrolase (EC 3.5.1.54), encoded by g.3587.peg.94 and g.3587.peg.94.
- L-argininium(1+) + H+ -> agmatinium(2+) + CO2 in the cytosol. arginine decarboxylase (EC 4.1.1.19), encoded by g.3587.peg.2573.
- 2-Oxoglutarate + erythro-4-hydroxy-L-glutamate(1-) -> 4-hydroxy-2-oxoglutarate(2-) + L-glutamate(1-) in the cytosol. L-Erythro-4-Hydroxyglutamate:2-Oxoglutarate Aminotransferase (EC 2.6.1.23), encoded by g.3587.peg.2412 or g.3587.peg.1435 or g.3587.peg.1721.
- gamma-glutamyl-gamma-butyraldehyde + H2O + NADP+ <-> gamma-glutamyl-gamma aminobutyric acid + 2 H+ + NADPH in the cytosol. gamma-glutamyl-gamma aminobutyric acid dehydrogenase (EC 1.2.1.-), encoded by g.3587.peg.1853.
- gamma-glutamyl-gamma-butyraldehyde + H2O + NAD+ <-> gamma-glutamyl-gamma aminobutyric acid + 2 H+ + NADH in the cytosol. Gamma-glutamyl-gamma aminobutyric acid dehydrogenase, NAD, encoded by g.3587.peg.1853.
- 5-Methylthioadenosine + phosphate -> 5-Methylthio-5-deoxy-D-ribose 1-phosphate + Adenine in the cytosol. 5-Methylthioadenosine Phosphorylase (EC 2.4.2.28), encoded by g.3587.peg.1385.
- H2O + N2-Succinyl-L-glutamate -> L-glutamate(1-) + Succinate in the cytosol. Succinylglutamate desuccinylase (EC 3.5.1.96), encoded by g.3587.peg.1980 or g.3587.peg.1980.
- Acetyl-CoA + Spermidine -> N(1)-acetylspermidinium(2+) + CoA + H+ in the cytosol. Spermidine acetyltransferase (EC 2.3.1.57), encoded by g.3587.peg.1461.
- Acetyl-CoA + Spermidine -> CoA + H+ + N(8)-acetylspermidinium(2+) in the cytosol. Spermidine acetyltransferase (N8) (EC 2.3.1.57, 2.6.1.29), encoded by g.3587.peg.1461.
- H2O + 2 H+ + Urea -> CO2 + 2 Ammonium in the cytosol. urease (EC 3.5.1.5), encoded by (g.3587.peg.1366 and g.3587.peg.1138 and g.3587.peg.1514) or (g.3587.peg.1766 and g.3587.peg.1002 and g.3587.peg.1979 and g.3587.peg.1632).

Genes: g.3587.peg.1699, 887898.3.peg.1438, 887898.3.peg.2215, 887898.3.peg.2214, g.3587.peg.94, g.3587.peg.2573, g.3587.peg.2412, g.3587.peg.1435, g.3587.peg.1721, 887898.3.peg.314, g.3587.peg.1853, 887898.3.peg.594, g.3587.peg.1385, 887898.3.peg.1518, 887898.3.peg.2133, 887898.3.peg.633, 887898.3.peg.99, g.3587.peg.2158, g.3587.peg.2405, g.3587.peg.1052, g.3587.peg.1980, g.3587.peg.1461, g.3587.peg.1366, g.3587.peg.1138, g.3587.peg.1514, g.3587.peg.1766, g.3587.peg.1002, g.3587.peg.1979, g.3587.peg.1632